Lysine biosynthesis in Acinetobacter baumannii strain 470.1576
Subsystem of iCN718 strain model 470.1576, a genome-scale metabolic model of Acinetobacter baumannii strain 470.1576. It holds 11 reactions and 14 genes.

1. Succinyldiaminopimelate transaminase (SDPTA), EC 2.6.1.17
   2-Oxoglutarate + N-Succinyl-LL-2,6-diaminoheptanedioate <=> L-Glutamate + N-Succinyl-2-L-amino-6-oxoheptanedioate  (cytosol)
   Genes: ABAYE2181

2. Succinyl-diaminopimelate desuccinylase (SDPDS), EC 3.5.1.18
   H2O + N-Succinyl-LL-2,6-diaminoheptanedioate => LL-2,6-Diaminoheptanedioate + Succinate  (cytosol)
   Genes: ABAYE0676

3. Diaminopimelate epimerase (DAPE), EC 5.1.1.7
   LL-2,6-Diaminoheptanedioate <=> Meso-2,6-Diaminoheptanedioate  (cytosol)
   Genes: ABAYE0861

4. Diaminopimelate decarboxylase (DAPDC), EC 4.1.1.20
   Meso-2,6-Diaminoheptanedioate + H+ => CO2 + L-Lysine  (cytosol)
   Genes: ABAYE0860

5. Lysyl-tRNA synthetase (LYSTRS), EC 6.1.1.6
   ATP C10H12N5O13P3 + L-Lysine + TRNA(Lys) => AMP C10H12N5O7P + L-Lysine-tRNA (Lys) + Diphosphate  (cytosol)
   Genes: ABAYE0854 or ABAYE2794

6. Dihydrodipicolinate synthase (DHDPS)
   L-Aspartate 4-semialdehyde + Pyruvate => 2,3-Dihydrodipicolinate + 2 H2O + H+  (cytosol)
   Genes: ABAYE0058 or ABAYE2388 or ABAYE2878 or ABAYE3671

7. Dihydrodipicolinate reductase (NADH) reversible (DHDPRx_r), EC 1.3.1.26
   2,3-Dihydrodipicolinate + H+ + NADH => NAD+ + 2,3,4,5-Tetrahydrodipicolinate  (cytosol)
   Genes: ABAYE0036

8. Tetrahydrodipicolinate succinylase (THDPS), EC 2.3.1.117
   H2O + Succinyl-CoA + 2,3,4,5-Tetrahydrodipicolinate => CoA + N-Succinyl-2-L-amino-6-oxoheptanedioate  (cytosol)
   Genes: ABAYE0923

9. Dihydrodipicolinate reductase (NADPH) (DHDPRy), EC 1.3.1.26
   2,3-Dihydrodipicolinate + H+ + NADPH => NADP+ + 2,3,4,5-Tetrahydrodipicolinate  (cytosol)
   Genes: ABAYE0036

10. Homoserine dehydrogenase  NADH   irreversible (HSDxi), EC 1.1.1.3
   L-Aspartate 4-semialdehyde + H+ + NADH <=> L-Homoserine + NAD+  (cytosol)
   Genes: ABAYE1937 or ABAYE3530

11. Homoserine dehydrogenase (NADPH) (HSDy), EC 1.1.1.3
   L-Homoserine + NADP+ <=> L-Aspartate 4-semialdehyde + H+ + NADPH  (cytosol)
   Genes: ABAYE1937 or ABAYE3530